One subsystem of ecMouseGEM_batch (ecModels, model), a genome-scale metabolic model of an organism that the file does not name: 79 reactions and 34 genes.

- ATP + glyceraldehyde -> ADP + GAP + H+ in the cytosol. MA-R00454 (EC 2.7.1.28), no gene assigned.
- DHAP + glyceraldehyde -> pmet_MA-R04356 in the cytosol. (arm), encoded by Aldoa or Aldob or Aldoc.
- 4.6529e-06 prot_P05064 + pmet_MA-R04356 -> fructose-1-phosphate in the cytosol. (No1), encoded by Aldoa.
- 4.6529e-06 prot_Q91Y97 + pmet_MA-R04356 -> fructose-1-phosphate in the cytosol. (No2), encoded by Aldob.
- 4.6529e-06 prot_P05063 + pmet_MA-R04356 -> fructose-1-phosphate in the cytosol. (No3), encoded by Aldoc.
- ATP + mannose -> pmet_MA-R04490 in the cytosol. (arm), encoded by Hk1 or Hk2 or Hk3 or Hkdc1.
- 5.2214e-06 prot_P17710 + pmet_MA-R04490 -> ADP + H+ + mannose-6-phosphate in the cytosol. (No1), encoded by Hk1.
- mannose-6-phosphate -> pmet_MA-R04385 in the cytosol. (arm), encoded by Pmm1 or Pmm2 or Polr3h.
- pmet_MA-R04385 + 6.3131e-05 prot_O35621 -> mannose-1-phosphate in the cytosol. (No1), encoded by Pmm1.
- ATP + mannose-1-phosphate -> pmet_MA-R04320 in the cytosol. (arm), encoded by Fam20b or Fggy or Fn3k or Fn3krp or Nol9.
- 5.2214e-06 prot_Q8VCS3 + pmet_MA-R04320 -> ADP + D-mannose-1,6-bisphosphate + H+ in the cytosol. (No1), encoded by Fam20b.
- 5.2214e-06 prot_A2AJL3 + pmet_MA-R04320 -> ADP + D-mannose-1,6-bisphosphate + H+ in the cytosol. (No2), encoded by Fggy.
- 5.2214e-06 prot_Q9ER35 + pmet_MA-R04320 -> ADP + D-mannose-1,6-bisphosphate + H+ in the cytosol. (No3), encoded by Fn3k.
- 5.2214e-06 prot_Q8K274 + pmet_MA-R04320 -> ADP + D-mannose-1,6-bisphosphate + H+ in the cytosol. (No4), encoded by Fn3krp.
- 5.2214e-06 prot_Q3TZX8 + pmet_MA-R04320 -> ADP + D-mannose-1,6-bisphosphate + H+ in the cytosol. (No5), encoded by Nol9.
- GDP + H+ + mannose-1-phosphate -> pmet_MA-R04386 in the cytosol. (arm), encoded by Amigo3 or Gmppa or Gmppb or Rnf123.
- pmet_MA-R04386 + 4.085e-06 prot_Q8C2S7 -> GDP-mannose + Pi in the cytosol. (No1), encoded by Amigo3.
- GDP-mannose + 0.00034722 prot_Q8K0C9 -> GDP-4-dehydro-6-deoxy-D-mannose + H2O in the cytosol. (No1), encoded by Gmds.
- pmet_MA-R04386 + 4.085e-06 prot_Q922H4 -> GDP-mannose + Pi in the cytosol. (No2), encoded by Gmppa.
- pmet_MA-R04386 + 1.7921e-05 prot_Q8BTZ7 -> GDP-mannose + Pi in the cytosol. (No3), encoded by Gmppb.
- pmet_MA-R04386 + 4.085e-06 prot_Q5XPI3 -> GDP-mannose + Pi in the cytosol. (No4), encoded by Rnf123.
- GTP + H+ + mannose-1-phosphate -> pmet_MA-R04387 in the cytosol. (arm), encoded by Amigo3 or Gmppa or Gmppb.
- 0.00011111 prot_Q8C2S7 + pmet_MA-R04387 -> GDP-mannose + PPi in the cytosol. (No1), encoded by Amigo3.
- 0.00011111 prot_Q922H4 + pmet_MA-R04387 -> GDP-mannose + PPi in the cytosol. (No2), encoded by Gmppa.
- 0.00011111 prot_Q8BTZ7 + pmet_MA-R04387 -> GDP-mannose + PPi in the cytosol. (No3), encoded by Gmppb.
- pmet_MA-R04385 + 6.3131e-05 prot_Q9Z2M7 -> mannose-1-phosphate in the cytosol. (No2), encoded by Pmm2.
- pmet_MA-R04385 + 6.3131e-05 prot_Q9D2C6 -> mannose-1-phosphate in the cytosol. (No3), encoded by Polr3h.
- mannose-6-phosphate + 9.2593e-05 prot_Q924M7 -> fructose-6-phosphate in the cytosol. (reversible) (No1), encoded by Mpi.
- ATP + fructose-6-phosphate -> pmet_MA-R04297 in the cytosol. (arm), encoded by Pfkfb1 or Pfkfb2 or Pfkfb3 or Pfkfb4.
- pmet_MA-R04297 + 0.0019841 prot_P70266 -> ADP + fructose-2,6-bisphosphate + H+ in the cytosol. (No1), encoded by Pfkfb1.
- fructose-2,6-bisphosphate + H2O -> pmet_MA-R04706 in the cytosol. (arm), encoded by Dlx4 or Pfkfb1 or Pfkfb2 or Pfkfb3 or Pfkfb4 or Tigar.
- pmet_MA-R04706 + 0.00062143 prot_P70436 -> fructose-6-phosphate + Pi in the cytosol. (No1), encoded by Dlx4.
- fructose-6-phosphate + 9.2593e-05 prot_Q924M7 -> mannose-6-phosphate in the cytosol. (No1), encoded by Mpi.
- 0.00062143 prot_P70266 + pmet_MA-R04706 -> fructose-6-phosphate + Pi in the cytosol. (No2), encoded by Pfkfb1.
- 0.00062143 prot_P70265 + pmet_MA-R04706 -> fructose-6-phosphate + Pi in the cytosol. (No3), encoded by Pfkfb2.
- 0.00062143 prot_Q6DTY7 + pmet_MA-R04706 -> fructose-6-phosphate + Pi in the cytosol. (No4), encoded by Pfkfb4.
- pmet_MA-R04706 + 0.0027778 prot_Q8BZA9 -> fructose-6-phosphate + Pi in the cytosol. (No5), encoded by Tigar.
- pmet_MA-R04297 + 0.0019841 prot_P70265 -> ADP + fructose-2,6-bisphosphate + H+ in the cytosol. (No2), encoded by Pfkfb2.
- pmet_MA-R04297 + 0.0019841 prot_Q6DTY7 -> ADP + fructose-2,6-bisphosphate + H+ in the cytosol. (No3), encoded by Pfkfb4.
- 5.2214e-06 prot_O08528 + pmet_MA-R04490 -> ADP + H+ + mannose-6-phosphate in the cytosol. (No2), encoded by Hk2.
- 5.2214e-06 prot_Q3TRM8 + pmet_MA-R04490 -> ADP + H+ + mannose-6-phosphate in the cytosol. (No3), encoded by Hk3.
- 5.2214e-06 prot_Q91W97 + pmet_MA-R04490 -> ADP + H+ + mannose-6-phosphate in the cytosol. (No4), encoded by Hkdc1.
- 6-deoxy-L-galactose -> L-fuculose in the cytosol. MA-R04403 (EC 5.3.1.25), no gene assigned.
- D-glucitol + NAD+ -> glucose + H+ + NADH in the cytosol. Aldehyde Reductase (EC 1.1.1.21), no gene assigned.
- glucose + H+ + NADH -> D-glucitol + NAD+ in the cytosol. Aldehyde Reductase (reversible) (EC 1.1.1.21), no gene assigned.
- D-glucitol + NAD+ + 4.9692e-07 prot_Q64442 -> fructose + H+ + NADH in the cytosol. (No1), encoded by Sord.
- ATP + fructose + 2.5025e-05 prot_P97328 -> ADP + fructose-1-phosphate + H+ in the cytosol. (No1), encoded by Khk.
- ATP + fructose -> pmet_MA-R04318 in the cytosol. (arm), encoded by Fam20b or Fggy or Fn3k or Fn3krp or Nol9.
- 5.2214e-06 prot_Q8VCS3 + pmet_MA-R04318 -> ADP + fructose-3-phosphate + H+ in the cytosol. (No1), encoded by Fam20b.
- 5.2214e-06 prot_A2AJL3 + pmet_MA-R04318 -> ADP + fructose-3-phosphate + H+ in the cytosol. (No2), encoded by Fggy.
- 5.2214e-06 prot_Q9ER35 + pmet_MA-R04318 -> ADP + fructose-3-phosphate + H+ in the cytosol. (No3), encoded by Fn3k.
- 5.2214e-06 prot_Q8K274 + pmet_MA-R04318 -> ADP + fructose-3-phosphate + H+ in the cytosol. (No4), encoded by Fn3krp.
- 5.2214e-06 prot_Q3TZX8 + pmet_MA-R04318 -> ADP + fructose-3-phosphate + H+ in the cytosol. (No5), encoded by Nol9.
- ATP + fructose -> pmet_MA-R04319 in the cytosol. (arm), encoded by Hk1 or Hk2 or Hk3 or Hkdc1.
- 5.2214e-06 prot_P17710 + pmet_MA-R04319 -> ADP + fructose-6-phosphate + H+ in the cytosol. (No1), encoded by Hk1.
- 5.2214e-06 prot_O08528 + pmet_MA-R04319 -> ADP + fructose-6-phosphate + H+ in the cytosol. (No2), encoded by Hk2.
- 5.2214e-06 prot_Q3TRM8 + pmet_MA-R04319 -> ADP + fructose-6-phosphate + H+ in the cytosol. (No3), encoded by Hk3.
- 5.2214e-06 prot_Q91W97 + pmet_MA-R04319 -> ADP + fructose-6-phosphate + H+ in the cytosol. (No4), encoded by Hkdc1.
- fructose + H+ + NADH + 4.9692e-07 prot_Q64442 -> D-glucitol + NAD+ in the cytosol. (reversible) (No1), encoded by Sord.
- D-glucitol + NADP+ -> pmet_MA-R04316 in the cytosol. (arm), encoded by Akr1b3 or Akr1b8.
- 1.9425e-06 prot_P45376 + pmet_MA-R04316 -> glucose + H+ + NADPH in the cytosol. (No1), encoded by Akr1b3.
- glucose + H+ + NADPH -> pmet_MA-R04316_REV in the cytosol. (reversible) (arm), encoded by Akr1b3 or Akr1b8.
- 1.9425e-06 prot_P45376 + pmet_MA-R04316_REV -> D-glucitol + NADP+ in the cytosol. (reversible) (No1), encoded by Akr1b3.
- ATP + D-glucitol -> pmet_MA-R04317 in the cytosol. (arm), encoded by Fam20b or Fggy or Fn3k or Fn3krp or Nol9.
- pmet_MA-R04317 + 5.2214e-06 prot_Q8VCS3 -> ADP + H+ + sorbitol-3-phosphate in the cytosol. (No1), encoded by Fam20b.
- pmet_MA-R04317 + 5.2214e-06 prot_A2AJL3 -> ADP + H+ + sorbitol-3-phosphate in the cytosol. (No2), encoded by Fggy.
- pmet_MA-R04317 + 5.2214e-06 prot_Q9ER35 -> ADP + H+ + sorbitol-3-phosphate in the cytosol. (No3), encoded by Fn3k.
- pmet_MA-R04317 + 5.2214e-06 prot_Q8K274 -> ADP + H+ + sorbitol-3-phosphate in the cytosol. (No4), encoded by Fn3krp.
- pmet_MA-R04317 + 5.2214e-06 prot_Q3TZX8 -> ADP + H+ + sorbitol-3-phosphate in the cytosol. (No5), encoded by Nol9.
- 1.9425e-06 prot_P45377 + pmet_MA-R04316_REV -> D-glucitol + NADP+ in the cytosol. (reversible) (No2), encoded by Akr1b8.
- 1.9425e-06 prot_P45377 + pmet_MA-R04316 -> glucose + H+ + NADPH in the cytosol. (No2), encoded by Akr1b8.
- GDP-L-fucose + PPi -> pmet_MA-R04401 in the cytosol. (arm), encoded by Fpgt or Tnni3k.
- pmet_MA-R04401 + 7.716e-05 prot_G5E8F4 -> GTP + H+ + L-fucose-1-phosphate in the cytosol. (No1), encoded by Fpgt.
- GTP + H+ + L-fucose-1-phosphate -> pmet_MA-R04401_REV in the cytosol. (reversible) (arm), encoded by Fpgt or Tnni3k.
- 0.00011111 prot_G5E8F4 + pmet_MA-R04401_REV -> GDP-L-fucose + PPi in the cytosol. (reversible) (No1), encoded by Fpgt.
- 8.7904e-06 prot_Q5GIG6 + pmet_MA-R04401_REV -> GDP-L-fucose + PPi in the cytosol. (reversible) (No2), encoded by Tnni3k.
- ADP + H+ + L-fucose-1-phosphate + 3.5476e-09 prot_Q7TMC8 -> 6-deoxy-L-galactose + ATP in the cytosol. (reversible) (No1), encoded by Fcsk.
- 6-deoxy-L-galactose + ATP + 5.2214e-06 prot_Q7TMC8 -> ADP + H+ + L-fucose-1-phosphate in the cytosol. (No1), encoded by Fcsk.
- pmet_MA-R04401 + 8.7904e-06 prot_Q5GIG6 -> GTP + H+ + L-fucose-1-phosphate in the cytosol. (No2), encoded by Tnni3k.

Subsystem: Fructose and mannose metabolism